Respiration in Helicobacter pylori GAM244Ai
Subsystem of AGORA2 Helicobacter pylori GAM244Ai, a genome-scale metabolic model of Helicobacter pylori GAM244Ai, version 2.01. It holds 6 reactions and 6 genes.
Reactions are grouped by the subsystem they have in other AGORA2 strains.

1. ATP synthase (four protons for one ATP), periplasmatic
   ADP [cytoplasm] + 4 H+ [periplasm] + phosphate [cytoplasm] → ATP [cytoplasm] + H2O [cytoplasm] + 3 H+ [cytoplasm]

2. cytochrome-c oxidase (2 protons), EC 1.9.3.1
   2 Ferrocytochrome C + 2 H+ + 0.5 O2 → 2 Ferricytochrome c + H2O  (cytoplasm)
   Genes: HMPREF1407_RS04325 or HMPREF1407_RS04320 or HMPREF1407_RS04315 or HMPREF1407_RS04310

3. Cytochrome oxidase, proton pump (Menaquinol), periplasmatic
   4 H+ [cytoplasm] + Menaquinol 8 [cytoplasm] + 0.5 O2 [cytoplasm] → H2O [cytoplasm] + 4 H+ [periplasm] + Menaquinone 8 [cytoplasm]

4. Fe2 NAD oxidoreductase
   2 Fe2+ + H+ + NAD+ ⇌ 2 Fe3+ + NADH  (cytoplasm)
   Genes: HMPREF1407_RS05440

5. flavin reductase (NAD), EC 1.5.1.36, 1.5.1.41
   H+ + NADH + Riboflavin → NAD+ + Reduced riboflavin  (cytoplasm)
   Genes: HMPREF1407_RS03155

6. NADH dehydrogenase (ubiquinone-8 & 3.5 protons), periplasmatic
   4.5 H+ [cytoplasm] + NADH [cytoplasm] + Ubiquinone-8 [cytoplasm] → 3.5 H+ [periplasm] + NAD+ [cytoplasm] + Ubiquinol-8 [cytoplasm]